Carbohydrate Metabolism in an organism or community that the file does not name
Subsystem of SRR9222312.asm1 (Gibbons-Lab/2021_microbiome_course_data), a genome-scale metabolic model of an organism or community that the file does not name. It holds 11 reactions and 8 genes.
The model file names no subsystems; reactions are grouped by the subsystem or pathway that their identifiers have in BiGG, VMH, KEGG or MetaCyc, so a group may be only a fragment of its pathway.

1. 6-phospho-beta-galactosidase (6PGALSZ_1)
   H2O + Lactose-6-phosphate <=> D-Galactose 6-phosphate + Beta-D-Glucose  (cytosol)
   Genes: k141_20_176

2. ATP D-glucose 6-phosphotransferase (GLCBPP)
   ATP + Beta-D-Glucose => ADP + Beta D glucose 6 phosphate + H+  (cytosol)
   Genes: k141_27_110

3. Alpha-D-Glucose 1-epimerase (GLCE)
   D-Glucose <=> Beta-D-Glucose  (cytosol)

4. Arbutin 6-phosphate glucohydrolase (AB6PGH_1)
   Arbutin 6-phosphate + H2O => Beta D glucose 6 phosphate + Hydroquinone  (cytosol)
   Genes: k141_20_176

5. Acetolactate decarboxylase (ACLDC), EC 4.1.1.5
   (S)-2-Acetolactate + H+ => R Acetoin + CO2  (cytosol)
   Genes: k141_21_142
   Rhea 21580, 21581; KEGG R02948; MetaNetX MNXR95270

6. N-acetyl-D-mannosamine kinase (AMANK_1)
   N-Acetyl-D-mannosamine + ATP => N-Acetyl-D-mannosamine 6-phosphate + ADP + H+  (cytosol)
   Genes: k141_27_157

7. Hexokinase (D-glucose:ATP) (HEX1_1)
   ATP + D-Glucose => ADP + D-Glucose 6-phosphate + H+  (cytosol)
   Genes: k141_27_110

8. Myo-inositol 3-phosphatase (MI3PP_1)
   H2O + 1D-myo-Inositol 3-phosphate => Myo-Inositol + Phosphate  (cytosol)
   Genes: k141_21_202

9. NAD synthase (nh3) (NADS1_1)
   ATP + Deamino-NAD+ + Ammonium => AMP + Nicotinamide adenine dinucleotide + Diphosphate + H+  (cytosol)
   Genes: k141_25_119

10. Phosphoglycolate phosphatase (PGLYCP_1)
   2-Phosphoglycolate + H2O => Glycolate + Phosphate  (cytosol)
   Genes: k141_27_60

11. Tagatose-6-phosphate kinase (T6PK)
   ATP + D-Tagatose 6-phosphate => ADP + D-Tagatose 1,6-biphosphate + H+  (cytosol)
   Genes: k141_27_482